# Metabolic pathways - Streptomyces nigrescens (part 3 of 10)
KEGG pathway snig01100
Organism: Streptomyces nigrescens (Prokaryotes > Bacteria > Actinomycetota > Streptomyces)
The steps and any description are KEGG's general ones. This genome's genes are matched to them by orthology.

[Adenine ribonucleotide degradation, AMP => Urate (module M00958, complete in this genome)]
Step 4: Adenosine <=> Inosine. Adenosine + H2O <=> Inosine + Ammonia (R01560, EC 3.5.4.4). Catalysed by adenosine deaminase: add1_1 (HEK616_22700), add (HEK616_49040), add1_2 (HEK616_61190), HEK616_73820; purine-nucleoside/S-methyl-5'-thioadenosine phosphorylase / adenosine deaminase: HEK616_14180.
Step 5: Inosine <=> Hypoxanthine. Inosine + Orthophosphate <=> Hypoxanthine + alpha-D-Ribose 1-phosphate (R01863, EC 2.4.2.1). Catalysed by purine-nucleoside phosphorylase: HEK616_61030; purine-nucleoside/S-methyl-5'-thioadenosine phosphorylase / adenosine deaminase: HEK616_14180.
Step 6: Hypoxanthine <=> Xanthine. Hypoxanthine + NAD+ + H2O <=> Xanthine + NADH + H+ (R01768, EC 1.17.1.4). Catalysed by xanthine dehydrogenase YagR molybdenum-binding subunit: HEK616_43190, HEK616_43370, HEK616_49550; xanthine dehydrogenase YagS FAD-binding subunit: HEK616_43200, HEK616_43360, HEK616_49560; xanthine dehydrogenase YagT iron-sulfur-binding subunit: HEK616_43210, HEK616_43350, HEK616_49570.
Step 7: Xanthine <=> Urate. Reaction R02103 (HEK616_43190, HEK616_43370, HEK616_49550, HEK616_43200, HEK616_43360, HEK616_49560, HEK616_43210, HEK616_43350, HEK616_49570), as in step 1 of module M00546.

[Menaquinone biosynthesis, futalosine pathway (module M00930, complete in this genome)]
Step 1: Chorismate <=> 3-[(1-Carboxyvinyl)oxy]benzoate. Chorismate <=> 3-[(1-Carboxyvinyl)oxy]benzoate + H2O (R10666, EC 4.2.1.151). Catalysed by chorismate dehydratase: mqnA (HEK616_73170).
Step 2: 3-[(1-Carboxyvinyl)oxy]benzoate <=> 6-Amino-6-deoxyfutalosine. S-Adenosyl-L-methionine + 3-[(1-Carboxyvinyl)oxy]benzoate + H2O <=> 6-Amino-6-deoxyfutalosine + L-Methionine + HCO3- (R10667, EC 2.5.1.120). Catalysed by aminodeoxyfutalosine synthase: mqnE (HEK616_72990).
Step 3: 6-Amino-6-deoxyfutalosine <=> Futalosine. 6-Amino-6-deoxyfutalosine + H2O <=> Futalosine + Ammonia (R10695, EC 3.5.4.40). Catalysed by aminodeoxyfutalosine deaminase: HEK616_53880.
Step 4: Futalosine <=> Dehypoxanthine futalosine. Futalosine + H2O <=> Dehypoxanthine futalosine + Hypoxanthine (R08587, EC 3.2.2.26). Catalysed by futalosine hydrolase: mqnB (HEK616_63300).
Step 5: Dehypoxanthine futalosine <=> Cyclic dehypoxanthine futalosine. Dehypoxanthine futalosine + S-Adenosyl-L-methionine <=> Cyclic dehypoxanthine futalosine + 5'-Deoxyadenosine + L-Methionine (R08588, EC 1.21.98.1). Catalysed by cyclic dehypoxanthinyl futalosine synthase: mqnC (HEK616_73190).
Step 6: Cyclic dehypoxanthine futalosine <=> 1,4-Dihydroxy-6-naphthoate. Cyclic dehypoxanthine futalosine <=> 1,4-Dihydroxy-6-naphthoate + Glycerone (R08589, EC 4.1.99.29). Catalysed by 5,8-dihydroxy-2-naphthoate synthase: mqnD (HEK616_63310).

[Ornithine-ammonia cycle (module M00978, complete in this genome)]
Step 1: Ammonia <=> L-Glutamine. ATP + L-Glutamate + Ammonia <=> ADP + Orthophosphate + L-Glutamine (R00253, EC 6.3.1.2). Catalysed by glutamine synthetase: HEK616_12520, HEK616_12830, glnA (HEK616_12950), HEK616_19500, HEK616_45120.
Step 2: L-Glutamine <=> Carbamoyl phosphate. 2 ATP + L-Glutamine + HCO3- + H2O <=> 2 ADP + Orthophosphate + L-Glutamate + Carbamoyl phosphate (R00575, EC 6.3.5.5). Catalysed by carbamoyl-phosphate synthase large subunit: carB (HEK616_20790); carbamoyl-phosphate synthase small subunit: carA (HEK616_20780).
Step 3: Carbamoyl phosphate <=> L-Citrulline. Carbamoyl phosphate + L-Ornithine <=> Orthophosphate + L-Citrulline (R01398, EC 2.1.3.3). Catalysed by ornithine carbamoyltransferase: argF (HEK616_51040).
Step 4: L-Citrulline <=> N-(L-Arginino)succinate. ATP + L-Citrulline + L-Aspartate <=> AMP + Diphosphate + N-(L-Arginino)succinate (R01954, EC 6.3.4.5). Catalysed by argininosuccinate synthase: argG_1 (HEK616_19900), argG_2 (HEK616_77060).
Step 5: N-(L-Arginino)succinate <=> L-Arginine. N-(L-Arginino)succinate <=> Fumarate + L-Arginine (R01086, EC 4.3.2.1). Catalysed by argininosuccinate lyase: argH (HEK616_19910).
Step 6: L-Arginine <=> CO2 + Ammonia. L-Arginine + 2 H2O <=> L-Ornithine + CO2 + 2 Ammonia (R13308, EC 3.5.3.27). Catalysed by arginine dihydrolase: HEK616_67620.

[Ornithine biosynthesis, glutamate => ornithine (module M00028, complete in this genome)]
Step 1: L-Glutamate <=> N-Acetyl-L-glutamate. Acetyl-CoA + L-Glutamate <=> CoA + N-Acetyl-L-glutamate (R00259, EC 2.3.1.1). Catalysed by amino-acid N-acetyltransferase: HEK616_65610; glutamate N-acetyltransferase / amino-acid N-acetyltransferase: argJ_1 (HEK616_19840), argJ_2 (HEK616_49010); N-acetylglutamate synthase: HEK616_59290.
Step 2: N-Acetyl-L-glutamate <=> N-Acetyl-L-glutamate 5-phosphate. ATP + N-Acetyl-L-glutamate <=> ADP + N-Acetyl-L-glutamate 5-phosphate (R02649, EC 2.7.2.8). Catalysed by acetylglutamate kinase: argB (HEK616_19850).
Step 3: N-Acetyl-L-glutamate 5-phosphate <=> N-Acetyl-L-glutamate 5-semialdehyde. N-Acetyl-L-glutamate 5-semialdehyde + Orthophosphate + NADP+ <=> N-Acetyl-L-glutamate 5-phosphate + NADPH + H+ (R03443, EC 1.2.1.38). Catalysed by N-acetyl-gamma-glutamyl-phosphate reductase: argC (HEK616_19830).
Step 4: N-Acetyl-L-glutamate 5-semialdehyde <=> N-Acetylornithine. N-Acetylornithine + 2-Oxoglutarate <=> N-Acetyl-L-glutamate 5-semialdehyde + L-Glutamate (R02283, EC 2.6.1.11). Catalysed by acetylornithine/N-succinyldiaminopimelate aminotransferase: argD.
Step 5: N-Acetylornithine <=> L-Ornithine. N-Acetylornithine + L-Glutamate <=> L-Ornithine + N-Acetyl-L-glutamate (R02282, EC 2.3.1.35). Catalysed by glutamate N-acetyltransferase / amino-acid N-acetyltransferase: argJ_1, argJ_2.

[Guanine ribonucleotide biosynthesis, IMP => GDP,GTP (module M00050, complete in this genome)]
Step 1: IMP <=> Xanthosine 5'-phosphate. IMP + NAD+ + H2O <=> Xanthosine 5'-phosphate + NADH + H+ (R01130, EC 1.1.1.205). Catalysed by IMP dehydrogenase: HEK616_34250, guaB (HEK616_74660), HEK616_74670.
Step 2: Xanthosine 5'-phosphate <=> GMP. ATP + Xanthosine 5'-phosphate + Ammonia <=> AMP + Diphosphate + GMP (R01230, EC 6.3.5.2). Catalysed by GMP synthase (glutamine-hydrolysing): guaA (HEK616_62590). Alternatively: ATP + Xanthosine 5'-phosphate + L-Glutamine + H2O <=> AMP + Diphosphate + GMP + L-Glutamate (R01231, EC 6.3.5.2). Catalysed by GMP synthase (glutamine-hydrolysing): guaA.
Step 3: GMP <=> GDP. ATP + GMP <=> ADP + GDP (R00332, EC 2.7.4.8). Catalysed by guanylate kinase: gmk (HEK616_20830).
Step 4: GDP <=> GTP. ATP + GDP <=> ADP + GTP (R00330, EC 2.7.4.6). Catalysed by nucleoside-diphosphate kinase: HEK616_06990, ndk.

[Pyrimidine ribonucleotide biosynthesis, UMP => UDP/UTP,CDP/CTP (module M00052, complete in this genome)]
Step 1: UMP <=> UDP. ATP + UMP <=> ADP + UDP (R00158, EC 2.7.4.22). Catalysed by uridylate kinase: pyrH (HEK616_54130).
Step 2: UDP <=> UTP. ATP + UDP <=> ADP + UTP (R00156, EC 2.7.4.6). Catalysed by nucleoside-diphosphate kinase: HEK616_06990, ndk.
Step 3: UTP <=> CTP. ATP + UTP + Ammonia <=> ADP + Orthophosphate + CTP (R00571, EC 6.3.4.2). Catalysed by CTP synthase: pyrG (HEK616_17250). Alternatively: ATP + UTP + L-Glutamine + H2O <=> ADP + Orthophosphate + CTP + L-Glutamate (R00573, EC 6.3.4.2). Catalysed by CTP synthase: pyrG.
Step 4: CTP <=> CDP. ATP + CDP <=> ADP + CTP (R00570, EC 2.7.4.6). Catalysed by nucleoside-diphosphate kinase: HEK616_06990, ndk.

[Ectoine biosynthesis, aspartate => ectoine (module M00033, complete in this genome)]
Step 1: L-Aspartate <=> 4-Phospho-L-aspartate. Reaction R00480 (HEK616_67340), as in step 1 of module M00016.
Step 2: 4-Phospho-L-aspartate <=> L-Aspartate 4-semialdehyde. Reaction R02291 (asd_1, asd_2), as in step 2 of module M00016.
Step 3: L-Aspartate 4-semialdehyde <=> L-2,4-Diaminobutanoate. L-Glutamate + L-Aspartate 4-semialdehyde <=> 2-Oxoglutarate + L-2,4-Diaminobutanoate (R06977, EC 2.6.1.76). Catalysed by diaminobutyrate-2-oxoglutarate transaminase: ectB (HEK616_16120), pvdH (HEK616_52750).
Step 4: L-2,4-Diaminobutanoate <=> N(gamma)-Acetyldiaminobutyrate. L-2,4-Diaminobutanoate + Acetyl-CoA <=> N(gamma)-Acetyldiaminobutyrate + CoA (R06978, EC 2.3.1.178). Catalysed by L-2,4-diaminobutyric acid acetyltransferase: ectA (HEK616_16130).
Step 5: N(gamma)-Acetyldiaminobutyrate <=> Ectoine. N(gamma)-Acetyldiaminobutyrate <=> H2O + Ectoine (R06979, EC 4.2.1.108). Catalysed by L-ectoine synthase: ectC (HEK616_16110).

[Coenzyme A biosynthesis, pantothenate => CoA (module M00120, complete in this genome)]
Step 1: Pantothenate <=> D-4'-Phosphopantothenate. ATP + Pantothenate <=> ADP + D-4'-Phosphopantothenate (R03018, EC 2.7.1.33). Catalysed by type I pantothenate kinase: coaA (HEK616_74360); type III pantothenate kinase: coaX (HEK616_65650).
Step 2: D-4'-Phosphopantothenate <=> (R)-4'-Phosphopantothenoyl-L-cysteine. CTP + D-4'-Phosphopantothenate + L-Cysteine <=> CMP + Diphosphate + (R)-4'-Phosphopantothenoyl-L-cysteine (R04231, EC 6.3.2.5). Catalysed by phosphopantothenoylcysteine decarboxylase / phosphopantothenate---cysteine ligase: HEK616_20850.
Step 3: (R)-4'-Phosphopantothenoyl-L-cysteine <=> Pantetheine 4'-phosphate. (R)-4'-Phosphopantothenoyl-L-cysteine <=> Pantetheine 4'-phosphate + CO2 (R03269, EC 4.1.1.36). Catalysed by phosphopantothenoylcysteine decarboxylase / phosphopantothenate---cysteine ligase: HEK616_20850.
Step 4: Pantetheine 4'-phosphate <=> Dephospho-CoA. ATP + Pantetheine 4'-phosphate <=> Diphosphate + Dephospho-CoA (R03035, EC 2.7.7.3). Catalysed by pantetheine-phosphate adenylyltransferase: coaD (HEK616_54640).
Step 5: Dephospho-CoA <=> CoA. ATP + Dephospho-CoA <=> ADP + CoA (R00130, EC 2.7.1.24). Catalysed by dephospho-CoA kinase: coaE (HEK616_15210).

[Biotin biosynthesis, pimeloyl-ACP/CoA => biotin (module M00123, complete in this genome)]
Step 1: Pimeloyl-[acyl-carrier protein] <=> 8-Amino-7-oxononanoate. Pimeloyl-[acyl-carrier protein] + L-Alanine <=> 8-Amino-7-oxononanoate + Acyl-carrier protein + CO2 (R10124, EC 2.3.1.47). Catalysed by 8-amino-7-oxononanoate synthase: HEK616_39870.
Step 2: New starting compound: Pimeloyl-CoA <=> 8-Amino-7-oxononanoate. Pimeloyl-CoA + L-Alanine <=> 8-Amino-7-oxononanoate + CoA + CO2 (R03210, EC 2.3.1.47). Catalysed by 8-amino-7-oxononanoate synthase: HEK616_39870.
Step 3: 8-Amino-7-oxononanoate <=> 7,8-Diaminononanoate. S-Adenosyl-L-methionine + 8-Amino-7-oxononanoate <=> S-Adenosyl-4-methylthio-2-oxobutanoate + 7,8-Diaminononanoate (R03231, EC 2.6.1.62). Catalysed by adenosylmethionine---8-amino-7-oxononanoate aminotransferase: bioA (HEK616_39890).
Step 4: 7,8-Diaminononanoate <=> Dethiobiotin. ATP + 7,8-Diaminononanoate + CO2 <=> ADP + Orthophosphate + Dethiobiotin (R03182, EC 6.3.3.3). Catalysed by dethiobiotin synthetase: bioD (HEK616_39900).
Step 5: Dethiobiotin <=> Biotin. Dethiobiotin + Sulfur donor + 2 S-Adenosyl-L-methionine + 2 e- + 2 H+ <=> Biotin + 2 L-Methionine + 2 5'-Deoxyadenosine (R01078, EC 2.8.1.6). Catalysed by biotin synthase: bioB (HEK616_39880).

[Assimilatory sulfate reduction, sulfate => H2S (module M00176, complete in this genome)]
Step 1: Sulfate <=> Adenylyl sulfate. ATP + Sulfate <=> Diphosphate + Adenylyl sulfate (R00529, EC 2.7.7.4). Catalysed by sulfate adenylyltransferase subunit 1: HEK616_49930; sulfate adenylyltransferase subunit 2: HEK616_49920.
Step 2: Adenylyl sulfate <=> 3'-Phosphoadenylyl sulfate. ATP + Adenylyl sulfate <=> ADP + 3'-Phosphoadenylyl sulfate (R00509, EC 2.7.1.25). Catalysed by adenylylsulfate kinase: cysC (HEK616_49910).
Step 3: 3'-Phosphoadenylyl sulfate <=> Sulfite. Thioredoxin + 3'-Phosphoadenylyl sulfate <=> Thioredoxin disulfide + Sulfite + Adenosine 3',5'-bisphosphate (R02021, EC 1.8.4.8). Catalysed by phosphoadenosine phosphosulfate reductase: cysH (HEK616_49900).
Step 4: Sulfite <=> Hydrogen sulfide. Hydrogen sulfide + 3 NADP+ + 3 H2O <=> Sulfite + 3 NADPH + 3 H+ (R00858, EC 1.8.1.2). Catalysed by sulfite reductase (NADPH) flavoprotein alpha-component: HEK616_23070. Alternatively: Hydrogen sulfide + 6 Oxidized ferredoxin + 3 H2O <=> Sulfite + 6 Reduced ferredoxin + 6 H+ (R00859, EC 1.8.7.1). Catalysed by sulfite reductase (ferredoxin): HEK616_49880.

[GABA (gamma-Aminobutyrate) shunt (module M00027, complete in this genome)]
Step 1: L-Glutamate <=> 4-Aminobutanoate. L-Glutamate <=> 4-Aminobutanoate + CO2 (R00261, EC 4.1.1.15). Catalysed by glutamate decarboxylase: HEK616_66120.
Step 2: 4-Aminobutanoate <=> Succinate semialdehyde. 4-Aminobutanoate + 2-Oxoglutarate <=> Succinate semialdehyde + L-Glutamate (R01648, EC 2.6.1.19). Catalysed by 4-aminobutyrate aminotransferase: HEK616_47890; 4-aminobutyrate aminotransferase / (S)-3-amino-2-methylpropionate transaminase / 5-aminovalerate transaminase: HEK616_53780.
Step 3: Succinate semialdehyde <=> Succinate. Succinate semialdehyde + NAD+ + H2O <=> Succinate + NADH + H+ (R00713, EC 1.2.1.16). Catalysed by succinate-semialdehyde dehydrogenase / glutarate-semialdehyde dehydrogenase: gabD1 (HEK616_45030), gabD2 (HEK616_62640). Alternatively: Succinate semialdehyde + NADP+ + H2O <=> Succinate + NADPH + H+ (R00714, EC 1.2.1.16, 1.2.1.79). Catalysed by succinate-semialdehyde dehydrogenase / glutarate-semialdehyde dehydrogenase: gabD1, gabD2.

[Methionine degradation (module M00035, complete in this genome)]
Step 1: L-Methionine <=> S-Adenosyl-L-methionine. Orthophosphate + Diphosphate + S-Adenosyl-L-methionine <=> ATP + L-Methionine + H2O (R00177, EC 2.5.1.6). Catalysed by S-adenosylmethionine synthetase: metK (HEK616_20860).
Step 2: S-Adenosyl-L-methionine <=> S-Adenosyl-L-homocysteine. S-Adenosyl-L-methionine + DNA cytosine <=> S-Adenosyl-L-homocysteine + 5-Methylcytosine in DNA (R04858, EC 2.1.1.37). Catalysed by DNA (cytosine-5)-methyltransferase 1: HEK616_01920, ydiO (HEK616_06480), dcm (HEK616_10290).
Step 3: S-Adenosyl-L-homocysteine <=> L-Homocysteine. S-Adenosyl-L-homocysteine + H2O <=> Adenosine + L-Homocysteine (R00192, EC 3.13.2.1). Catalysed by adenosylhomocysteinase: ahcY (HEK616_03610).
Step 4: L-Serine + L-Homocysteine <=> L-Cystathionine. L-Serine + L-Homocysteine <=> L-Cystathionine + H2O (R01290, EC 4.2.1.22). Catalysed by cystathionine beta-synthase: HEK616_02790.

[Adenine ribonucleotide biosynthesis, IMP => ADP,ATP (module M00049, complete in this genome)]
Step 1: IMP <=> N6-(1,2-Dicarboxyethyl)-AMP. GTP + IMP + L-Aspartate <=> GDP + Orthophosphate + N6-(1,2-Dicarboxyethyl)-AMP (R01135, EC 6.3.4.4). Catalysed by adenylosuccinate synthase: purA (HEK616_71940).
Step 2: N6-(1,2-Dicarboxyethyl)-AMP <=> AMP. N6-(1,2-Dicarboxyethyl)-AMP <=> Fumarate + AMP (R01083, EC 4.3.2.2). Catalysed by adenylosuccinate lyase: HEK616_40030.
Step 3: AMP <=> ADP. ATP + AMP <=> 2 ADP (R00127, EC 2.7.4.3). Catalysed by adenylate kinase: adk (HEK616_74200).
Step 4: ADP <=> ATP. ATP + NDP <=> ADP + Nucleoside triphosphate (R00331, EC 2.7.4.6). Catalysed by nucleoside-diphosphate kinase: HEK616_06990, ndk.

[Histidine degradation, histidine => N-formiminoglutamate => glutamate (module M00045, complete in this genome)]
Step 1: L-Histidine <=> Urocanate. L-Histidine <=> Urocanate + Ammonia (R01168, EC 4.3.1.3). Catalysed by histidine ammonia-lyase: hutH_1 (HEK616_02900), hutH_2 (HEK616_60810).
Step 2: Urocanate <=> 4-Imidazolone-5-propanoate. 4-Imidazolone-5-propanoate <=> Urocanate + H2O (R02914, EC 4.2.1.49). Catalysed by urocanate hydratase: hutU_1 (HEK616_02990), hutU_2 (HEK616_27410).
Step 3: 4-Imidazolone-5-propanoate <=> N-Formimino-L-glutamate. 4-Imidazolone-5-propanoate + H2O <=> N-Formimino-L-glutamate (R02288, EC 3.5.2.7). Catalysed by imidazolonepropionase: hutI (HEK616_03020).
Step 4: N-Formimino-L-glutamate <=> N-Formyl-L-glutamate. Reaction R02286. No gene is listed for this step.
Step 5: N-Formyl-L-glutamate <=> L-Glutamate. Reaction R00525. No gene is listed for this step.
Alternative to steps 4-5: N-Formimino-L-glutamate <=> L-Glutamate. N-Formimino-L-glutamate + H2O <=> L-Glutamate + Formamide (R02285, EC 3.5.3.8). Catalysed by formiminoglutamase: hutG (HEK616_27400).

[Betaine biosynthesis, choline => betaine (module M00555, complete in this genome)]
Step 1: Choline <=> Betaine aldehyde. Choline + Oxygen <=> Betaine aldehyde + Hydrogen peroxide (R01022, EC 1.1.3.17). Catalysed by choline oxidase: HEK616_25520, HEK616_46440.
Step 2: Betaine aldehyde <=> Betaine. Betaine aldehyde + NAD+ + H2O <=> Betaine + NADH + 2 H+ (R02565, EC 1.2.1.8). Catalysed by betaine-aldehyde dehydrogenase: betB_1 (HEK616_25500), betB_2 (HEK616_46420), HEK616_47460, HEK616_53860, HEK616_53910, HEK616_62030. Alternatively: Betaine aldehyde + NADP+ + H2O <=> Betaine + NADPH + 2 H+ (R02566, EC 1.2.1.8). Catalysed by betaine-aldehyde dehydrogenase: betB_1, betB_2, HEK616_47460, HEK616_53860, HEK616_53910, HEK616_62030. Alternatively: Betaine aldehyde + Oxygen + H2O <=> Betaine + Hydrogen peroxide (R08211, EC 1.1.3.17). Catalysed by choline oxidase: HEK616_25520, HEK616_46440.

[Glycine cleavage system (module M00621, complete in this genome)]
Step 1: Glycine + Lipoylprotein <=> [Protein]-S8-aminomethyldihydrolipoyllysine + CO2 (R03425, EC 1.4.4.2). Catalysed by glycine cleavage system P protein (glycine dehydrogenase): gcvP (HEK616_23870).
Step 2: [Protein]-S8-aminomethyldihydrolipoyllysine + Tetrahydrofolate <=> Dihydrolipoylprotein + 5,10-Methylenetetrahydrofolate + Ammonia (R04125, EC 2.1.2.10). Catalysed by glycine cleavage system T protein (aminomethyltransferase): gcvT (HEK616_56080).
Step 3: Dihydrolipoylprotein <=> Lipoylprotein. Dihydrolipoylprotein + NAD+ <=> Lipoylprotein + NADH + H+ (R03815, EC 1.8.1.4). Catalysed by dihydrolipoyl dehydrogenase: HEK616_13110, HEK616_50210.
Step 4: From the substrate of step 2: Glycine + Tetrahydrofolate <=> Ammonia + 5,10-Methylenetetrahydrofolate. Glycine + Tetrahydrofolate + NAD+ <=> 5,10-Methylenetetrahydrofolate + Ammonia + CO2 + NADH + H+ (R01221, EC 1.4.1.27). Catalysed by glycine cleavage system P protein (glycine dehydrogenase): gcvP; dihydrolipoyl dehydrogenase: HEK616_13110, HEK616_50210; glycine cleavage system T protein (aminomethyltransferase): gcvT; glycine cleavage system H protein: gcvH (HEK616_56090).

[Galactose degradation, Leloir pathway, galactose => alpha-D-glucose-1P (module M00632, complete in this genome)]
Step 1: D-Galactose <=> alpha-D-Galactose (R10619, EC 5.1.3.3). Catalysed by aldose 1-epimerase: HEK616_10810, HEK616_71790.
Step 2: alpha-D-Galactose <=> alpha-D-Galactose 1-phosphate. ATP + alpha-D-Galactose <=> ADP + alpha-D-Galactose 1-phosphate (R01092, EC 2.7.1.6). Catalysed by galactokinase: galK (HEK616_02210).
Step 3: alpha-D-Galactose 1-phosphate + UDP-glucose <=> UDP-alpha-D-galactose + D-Glucose 1-phosphate. UDP-glucose + alpha-D-Galactose 1-phosphate <=> D-Glucose 1-phosphate + UDP-alpha-D-galactose (R00955, EC 2.7.7.12). Catalysed by UDPglucose--hexose-1-phosphate uridylyltransferase: HEK616_02190.
Step 4: UDP-alpha-D-galactose <=> UDP-glucose. UDP-glucose <=> UDP-alpha-D-galactose (R00291, EC 5.1.3.2). Catalysed by UDP-glucose 4-epimerase: HEK616_02200, HEK616_03940, HEK616_72510.

[Leucine biosynthesis, 2-oxoisovalerate => 2-oxoisocaproate (module M00432, complete in this genome)]
Step 1: 3-Methyl-2-oxobutanoic acid + Acetyl-CoA <=> alpha-Isopropylmalate. alpha-Isopropylmalate + CoA <=> Acetyl-CoA + 3-Methyl-2-oxobutanoic acid + H2O (R01213, EC 2.3.3.13). Catalysed by 2-isopropylmalate synthase: leuA_1 (HEK616_08800), leuA_2 (HEK616_30240), leuA_3 (HEK616_39400), cimA (HEK616_55000).
Step 2: alpha-Isopropylmalate => (2R,3S)-3-Isopropylmalate. alpha-Isopropylmalate <=> 2-Isopropylmaleate + H2O (R03968, EC 4.2.1.33). Catalysed by 3-isopropylmalate/(R)-2-methylmalate dehydratase large subunit: leuC (HEK616_54810); 3-isopropylmalate/(R)-2-methylmalate dehydratase small subunit: leuD (HEK616_54800). Then: (2R,3S)-3-Isopropylmalate <=> 2-Isopropylmaleate + H2O (R04001, EC 4.2.1.33). Catalysed by 3-isopropylmalate/(R)-2-methylmalate dehydratase large subunit: leuC; 3-isopropylmalate/(R)-2-methylmalate dehydratase small subunit: leuD.
Step 3: (2R,3S)-3-Isopropylmalate <=> 4-Methyl-2-oxopentanoate. (2R,3S)-3-Isopropylmalate + NAD+ <=> (2S)-2-Isopropyl-3-oxosuccinate + NADH + H+ (R04426, EC 1.1.1.85). Catalysed by 3-isopropylmalate dehydrogenase: leuB (HEK616_55090). Then: 4-Methyl-2-oxopentanoate + CO2 <=> (2S)-2-Isopropyl-3-oxosuccinate (R01652). Non-enzymatic.

[Lipoic acid biosynthesis, plants and bacteria, octanoyl-ACP => dihydrolipoyl-E2/H (module M00881, complete in this genome)]
Step 1: Octanoyl-[acp] <=> [Lipoyl-carrier protein E2]-N6-octanoyl-L-lysine. Octanoyl-[acp] + Lipoyl-carrier protein E2 <=> [Lipoyl-carrier protein E2]-N6-octanoyl-L-lysine + Acyl-carrier protein (R12427, EC 2.3.1.181). Catalysed by lipoyl(octanoyl) transferase: lipB (HEK616_13000).
Step 2: [Lipoyl-carrier protein E2]-N6-octanoyl-L-lysine <=> Enzyme N6-(dihydrolipoyl)lysine. [Lipoyl-carrier protein E2]-N6-octanoyl-L-lysine + [Fe-S] cluster scaffold protein carrying a [4Fe-4S]2+ cluster + 2 S-Adenosyl-L-methionine + 2 Reduced [2Fe-2S] ferredoxin + 8 H+ <=> Enzyme N6-(dihydrolipoyl)lysine + [Fe-S] cluster scaffold protein + 2 Hydrogen sulfide + 4 Fe2+ + 2 L-Methionine + 2 5'-Deoxyadenosine + 2 Oxidized [2Fe-2S] ferredoxin (R12423, EC 2.8.1.8). Catalysed by lipoyl synthase: lipA (HEK616_12990).
Step 3: From the substrate of step 1: Octanoyl-[acp] <=> [Glycine cleavage system H]-N6-octanoyl-L-lysine. Octanoyl-[acp] + Glycine cleavage system H <=> [Glycine cleavage system H]-N6-octanoyl-L-lysine + Acyl-carrier protein (R12428, EC 2.3.1.181). Catalysed by lipoyl(octanoyl) transferase: lipB.
Step 4: [Glycine cleavage system H]-N6-octanoyl-L-lysine <=> Dihydrolipoylprotein. [Glycine cleavage system H]-N6-octanoyl-L-lysine + [Fe-S] cluster scaffold protein carrying a [4Fe-4S]2+ cluster + 2 S-Adenosyl-L-methionine + 2 Reduced [2Fe-2S] ferredoxin + 8 H+ <=> Dihydrolipoylprotein + [Fe-S] cluster scaffold protein + 2 Hydrogen sulfide + 4 Fe2+ + 2 L-Methionine + 2 5'-Deoxyadenosine + 2 Oxidized [2Fe-2S] ferredoxin (R12424, EC 2.8.1.8). Catalysed by lipoyl synthase: lipA.

[Proline metabolism (module M00972, complete in this genome)]
Step 1: L-Ornithine <=> L-Glutamate 5-semialdehyde. L-Ornithine + 2-Oxoglutarate <=> L-Glutamate 5-semialdehyde + L-Glutamate (R00667, EC 2.6.1.13). Catalysed by ornithine--oxo-acid transaminase: HEK616_45600, HEK616_61790, HEK616_67630.
Step 2: L-Glutamate 5-semialdehyde <=> (S)-1-Pyrroline-5-carboxylate. L-Glutamate 5-semialdehyde <=> (S)-1-Pyrroline-5-carboxylate + H2O (R03314). Non-enzymatic.
Step 3: (S)-1-Pyrroline-5-carboxylate <=> L-Proline. L-Proline + NAD+ <=> (S)-1-Pyrroline-5-carboxylate + NADH + H+ (R01248, EC 1.5.1.2). Catalysed by pyrroline-5-carboxylate reductase: proC (HEK616_65130). Alternatively: L-Proline + NADP+ <=> (S)-1-Pyrroline-5-carboxylate + NADPH + H+ (R01251, EC 1.5.1.2). Catalysed by pyrroline-5-carboxylate reductase: proC.
Step 4: L-Proline <=> (S)-1-Pyrroline-5-carboxylate. L-Proline + Quinone <=> (S)-1-Pyrroline-5-carboxylate + Hydroquinone (R01253, EC 1.5.5.2). Catalysed by proline dehydrogenase: HEK616_55130.

[Guanine ribonucleotide degradation, GMP => Urate (module M00959, complete in this genome)]
Step 1: GMP <=> Guanosine. GMP + H2O <=> Guanosine + Orthophosphate (R01227, EC 3.1.3.5). Catalysed by 5'-nucleotidase: HEK616_19940, HEK616_64270; 5'-nucleotidase: HEK616_05100.
Step 2: Guanosine <=> Guanine. Guanosine + Orthophosphate <=> Guanine + alpha-D-Ribose 1-phosphate (R02147, EC 2.4.2.1). Catalysed by purine-nucleoside phosphorylase: HEK616_61030; purine-nucleoside/S-methyl-5'-thioadenosine phosphorylase / adenosine deaminase: HEK616_14180.
Step 3: Guanine <=> Xanthine. Guanine + H2O <=> Xanthine + Ammonia (R01676, EC 3.5.4.3). Catalysed by guanine deaminase: HEK616_78690.
Step 4: Xanthine <=> Urate. Reaction R02103 (HEK616_43190, HEK616_43370, HEK616_49550, HEK616_43200, HEK616_43360, HEK616_49560, HEK616_43210, HEK616_43350, HEK616_49570), as in step 1 of module M00546.

[Serine biosynthesis, glycerate-3P => serine (module M00020, complete in this genome)]
Step 1: 3-Phospho-D-glycerate <=> 3-Phosphonooxypyruvate. 3-Phospho-D-glycerate + NAD+ <=> 3-Phosphonooxypyruvate + NADH + H+ (R01513, EC 1.1.1.95). Catalysed by D-3-phosphoglycerate dehydrogenase / 2-oxoglutarate reductase: HEK616_44360, HEK616_55180.
Step 2: 3-Phosphonooxypyruvate <=> O-Phospho-L-serine. O-Phospho-L-serine + 2-Oxoglutarate <=> 3-Phosphonooxypyruvate + L-Glutamate (R04173, EC 2.6.1.52). Catalysed by phosphoserine aminotransferase: serC (HEK616_63210).
Step 3: O-Phospho-L-serine <=> L-Serine. O-Phospho-L-serine + H2O <=> L-Serine + Orthophosphate (R00582, EC 3.1.3.3). Catalysed by phosphoserine phosphatase: HEK616_16760, HEK616_69220.

[C10-C20 isoprenoid biosynthesis, bacteria (module M00364, complete in this genome)]
Step 1: Dimethylallyl diphosphate + Isopentenyl diphosphate <=> Geranyl diphosphate. Dimethylallyl diphosphate + Isopentenyl diphosphate <=> Diphosphate + Geranyl diphosphate (R01658, EC 2.5.1.1). Catalysed by geranylgeranyl diphosphate synthase, type I: HEK616_45650, HEK616_79220, HEK616_81260.
Step 2: Geranyl diphosphate + Isopentenyl diphosphate <=> trans,trans-Farnesyl diphosphate. Geranyl diphosphate + Isopentenyl diphosphate <=> Diphosphate + trans,trans-Farnesyl diphosphate (R02003, EC 2.5.1.10). Catalysed by geranylgeranyl diphosphate synthase, type I: HEK616_45650, HEK616_79220, HEK616_81260.
Step 3: trans,trans-Farnesyl diphosphate + Isopentenyl diphosphate <=> Geranylgeranyl diphosphate. trans,trans-Farnesyl diphosphate + Isopentenyl diphosphate <=> Diphosphate + Geranylgeranyl diphosphate (R02061, EC 2.5.1.29). Catalysed by geranylgeranyl diphosphate synthase, type I: HEK616_45650, HEK616_79220, HEK616_81260.

[Proline biosynthesis, glutamate => proline (module M00015, complete in this genome)]
Step 1: L-Glutamate <=> L-Glutamyl 5-phosphate. ATP + L-Glutamate <=> ADP + L-Glutamyl 5-phosphate (R00239, EC 2.7.2.11). Catalysed by glutamate 5-kinase: proB (HEK616_08220).
Step 2: L-Glutamyl 5-phosphate <=> L-Glutamate 5-semialdehyde. L-Glutamate 5-semialdehyde + Orthophosphate + NADP+ <=> L-Glutamyl 5-phosphate + NADPH + H+ (R03313, EC 1.2.1.41). Catalysed by glutamate-5-semialdehyde dehydrogenase: proA (HEK616_08240).
Step 3: L-Glutamate 5-semialdehyde <=> (S)-1-Pyrroline-5-carboxylate. L-Glutamate 5-semialdehyde <=> (S)-1-Pyrroline-5-carboxylate + H2O (R03314). Non-enzymatic.
Step 4: (S)-1-Pyrroline-5-carboxylate <=> L-Proline. Reaction R01251 (proC), as in step 3 of module M00972.

[Propanoyl-CoA metabolism, propanoyl-CoA => succinyl-CoA (module M00741, complete in this genome)]
Step 1: Propanoyl-CoA <=> (S)-Methylmalonyl-CoA. ATP + Propanoyl-CoA + HCO3- <=> ADP + Orthophosphate + (S)-Methylmalonyl-CoA (R01859, EC 6.4.1.3). Catalysed by acetyl-CoA/propionyl-CoA/long-chain acyl-CoA carboxylase, biotin carboxylase, biotin carboxyl carrier protein: HEK616_60970; propionyl-CoA/long-chain acyl-CoA carboxylase carboxyl transferase subunit: HEK616_60860; acyl-CoA carboxylase epsilon subunit: HEK616_60870.
Step 2: (S)-Methylmalonyl-CoA <=> (R)-Methylmalonyl-CoA. (R)-Methylmalonyl-CoA <=> (S)-Methylmalonyl-CoA (R02765, EC 5.1.99.1). Catalysed by methylmalonyl-CoA/ethylmalonyl-CoA epimerase: HEK616_56880.
Step 3: (R)-Methylmalonyl-CoA <=> Succinyl-CoA (R00833, EC 5.4.99.2). Catalysed by methylmalonyl-CoA mutase: HEK616_46290, HEK616_46300; methylmalonyl-CoA mutase, N-terminal domain: HEK616_61500.

[Pyruvate oxidation, pyruvate => acetyl-CoA (module M00307, complete in this genome)]
Step 1: Pyruvate + Thiamin diphosphate => 2-(alpha-Hydroxyethyl)thiamine diphosphate. Pyruvate + Thiamin diphosphate <=> 2-(alpha-Hydroxyethyl)thiamine diphosphate + CO2 (R00014, EC 1.2.4.1, 2.2.1.6). Catalysed by pyruvate dehydrogenase E1 component: HEK616_11040, HEK616_13080; acetolactate synthase I/II/III large subunit: HEK616_06000, HEK616_55210, HEK616_71050; acetolactate synthase I/III small subunit: ilvH.
Step 2: 2-(alpha-Hydroxyethyl)thiamine diphosphate + Enzyme N6-(lipoyl)lysine <=> [Dihydrolipoyllysine-residue acetyltransferase] S-acetyldihydrolipoyllysine + Thiamin diphosphate (R03270, EC 1.2.4.1). Catalysed by pyruvate dehydrogenase E1 component: HEK616_11040, HEK616_13080.
Step 3: [Dihydrolipoyllysine-residue acetyltransferase] S-acetyldihydrolipoyllysine => Acetyl-CoA + Enzyme N6-(dihydrolipoyl)lysine. Acetyl-CoA + Enzyme N6-(dihydrolipoyl)lysine <=> CoA + [Dihydrolipoyllysine-residue acetyltransferase] S-acetyldihydrolipoyllysine (R02569, EC 2.3.1.12). Catalysed by pyruvate dehydrogenase E2 component (dihydrolipoyllysine-residue acetyltransferase): HEK616_13100.
Alternative to steps 1-3: Pyruvate <=> Acetyl-CoA. Pyruvate + CoA + NAD+ <=> Acetyl-CoA + CO2 + NADH + H+ (R00209, EC 1.2.1.104). Catalysed by pyruvate dehydrogenase E1 component: HEK616_11040, HEK616_13080; dihydrolipoyl dehydrogenase: HEK616_13110, HEK616_50210; pyruvate dehydrogenase E2 component (dihydrolipoyllysine-residue acetyltransferase): HEK616_13100. Alternatively: 2 Reduced ferredoxin + Acetyl-CoA + CO2 + 2 H+ <=> 2 Oxidized ferredoxin + Pyruvate + CoA (R01196, EC 1.2.7.11). Catalysed by 2-oxoglutarate/2-oxoacid ferredoxin oxidoreductase subunit alpha: HEK616_73560; 2-oxoglutarate/2-oxoacid ferredoxin oxidoreductase subunit beta: HEK616_73550.
Step 4: Enzyme N6-(dihydrolipoyl)lysine <=> Enzyme N6-(lipoyl)lysine. Reaction R07618 (HEK616_13110, HEK616_50210), as in step 6 of module M00009.

[Phosphatidylcholine (PC) biosynthesis, PE => PC (module M00091, complete in this genome)]
Step 1: Phosphatidylethanolamine <=> Phosphatidyl-N-methylethanolamine. S-Adenosyl-L-methionine + Phosphatidylethanolamine <=> S-Adenosyl-L-homocysteine + Phosphatidyl-N-methylethanolamine (R02056, EC 2.1.1.17). Catalysed by phosphatidylethanolamine/phosphatidyl-N-methylethanolamine N-methyltransferase: HEK616_28220.
Step 2: Phosphatidyl-N-methylethanolamine <=> Phosphatidyl-N-dimethylethanolamine. S-Adenosyl-L-methionine + Phosphatidyl-N-methylethanolamine <=> S-Adenosyl-L-homocysteine + Phosphatidyl-N-dimethylethanolamine (R03424, EC 2.1.1.71). Catalysed by phosphatidylethanolamine/phosphatidyl-N-methylethanolamine N-methyltransferase: HEK616_28220.
Step 3: Phosphatidyl-N-dimethylethanolamine <=> Phosphatidylcholine. S-Adenosyl-L-methionine + Phosphatidyl-N-dimethylethanolamine <=> S-Adenosyl-L-homocysteine + Phosphatidylcholine (R01320, EC 2.1.1.71). Catalysed by phosphatidylethanolamine/phosphatidyl-N-methylethanolamine N-methyltransferase: HEK616_28220.

[Phosphatidylethanolamine (PE) biosynthesis, PA => PS => PE (module M00093, complete in this genome)]
Step 1: Phosphatidate <=> CDP-diacylglycerol. CTP + Phosphatidate <=> Diphosphate + CDP-diacylglycerol (R01799, EC 2.7.7.41). Catalysed by phosphatidate cytidylyltransferase: HEK616_54110.
